Vitamin B12 and protoheme metabolism in an organism or community that the file does not name
Subsystem of SRR9219929.asm1 (Gibbons-Lab/2021_microbiome_course_data), a genome-scale metabolic model of an organism or community that the file does not name. It holds 3 reactions and 1 gene.
The model file names no subsystems; reactions are grouped by the subsystem or pathway that their identifiers have in BiGG, VMH, KEGG or MetaCyc, so a group may be only a fragment of its pathway.

reaction | equation | compartment | EC | gene rule | PMID
GDOCBIK | Adenosyl cobinamide + GTP <-> Adenosyl cobinamide phosphate + GDP + H+ | cytosol | - | - | -
SAMU3 | S-Adenosyl-L-methionine + 7 H+ + Uroporphyrinogen III -> S-Adenosyl-L-homocysteine + Precorrin-1 | cytosol | - | k141_188_16 | -
ALMPC | S-Adenosyl-L-methionine + Precorrin-1 -> S-Adenosyl-L-homocysteine + Dihydrosirohydrochlorin + 8 H+ | cytosol | - | k141_188_16 | -